CAG-269_sp904384245 (ParkinsonLab/Chicken_microbiome): poly(ribitol phosphate) wall teichoic acid biosynthesis II (S. aureus)
Organism: an organism or community that the file does not name
4 reactions and 9 genes.

1. ATP phosphohydrolase (protein-secreting) (rxn00062_c0), EC 7.6.2.2, 3.6.3.44
   H2O + ATP => Phosphate + H+ + ADP  (cytosol)
   Genes: (k141_219_2403_4121 or k141_266_2071_506 or k141_284_2537_1830 or k141_372_39753_40586 or k141_91_2725_4173) and k141_257_13955_15418 and k141_292_6713_9517 and (k141_311_5895_4159 or k141_311_3868_2417)
   KEGG R00086; MetaNetX MNXR96131

2. Teichoic acid (unsubstituted) export (rxn10194_c0), EC 7.5.2.4, 3.6.3.40
   Prenol-45n teichoic acid + Peptidoglycan polymer (n-1 subunits) <=> H+ + Undecaprenylphosphate + glycerol teichoic acid (n=45), linked, unsubstituted  (cytosol)
   Genes: k141_257_13955_15418

3. Teichoic acid (glucose substituted) export (rxn10195_c0), EC 7.5.2.4, 3.6.3.40
   Peptidoglycan polymer (n-1 subunits) + Prenol-45n teichoic acid-glucose substituted <=> H+ + Undecaprenylphosphate + glycerol teichoic acid (n=45), linked, glucose substituted  (cytosol)
   Genes: k141_257_13955_15418

4. Teichoic acid (D-alanine substituted) export (rxn10196_c0), EC 7.5.2.4, 3.6.3.40
   Peptidoglycan polymer (n-1 subunits) + Prenol-45n teichoic acid-alanine substituted <=> H+ + Undecaprenylphosphate + glycerol teichoic acid (n=45), linked, D-ala substituted  (cytosol)
   Genes: k141_257_13955_15418